A KEGG organism pathway
Organism: Campylobacter fetus subsp. testudinum 03-427 (Prokaryotes > Bacteria > Campylobacterota > Campylobacter)
The steps and any description are KEGG's general ones. This genome's genes are matched to them by orthology.

Reactions:
  2-Hydroxymuconate <=> gamma-Oxalocrotonate (R03966, EC 5.3.2.6). Catalysed by 4-oxalocrotonate tautomerase: CFT03427_0316, CFT03427_1435.
  2-Hydroxy-5-methyl-cis,cis-muconate <=> 2-Oxo-5-methyl-cis-muconate (R05389, EC 5.3.2.6). Catalysed by 4-oxalocrotonate tautomerase: CFT03427_0316, CFT03427_1435.
  2-Carboxy-2,5-dihydro-5-oxofuran-2-acetate => 2-Oxo-2,3-dihydrofuran-5-acetate. 2-Carboxy-2,5-dihydro-5-oxofuran-2-acetate <=> 2-Oxo-2,3-dihydrofuran-5-acetate + CO2 (R03470, EC 4.1.1.44). Catalysed by 4-carboxymuconolactone decarboxylase: CFT03427_1734.
  Phenol => 4-Hydroxybenzoate. 4-Hydroxybenzoate <=> Phenol + CO2 (R01238, EC 4.1.1.61). Catalysed by flavin prenyltransferase: ubiX (CFT03427_1614).

This pathway is Degradation of aromatic compounds - Campylobacter fetus subsp. testudinum 03-427.
KEGG pathway camp01220
Class: Pathway map
